Transport, extracellular in Enterococcus faecium 109 A1 (part 2 of 2)
Subsystem of AGORA2 Enterococcus faecium 109 A1, a genome-scale metabolic model of Enterococcus faecium 109 A1, version 2.01. It holds 156 reactions and 175 genes.

76. Glycyl-L-proline transport via ABC system (GLYPROabc)
   ATP [cytosol] + Glycylproline [extracellular space] + Water [cytosol] => ADP [cytosol] + Glycylproline [cytosol] + proton [cytosol] + hydrogenphosphate [cytosol]
   Genes: (SCW_RS03780 or SCW_RS06170) or (SCW_RS06160 or SCW_RS03790) or (SCW_RS03775 or SCW_RS06165) or (SCW_RS06145 or SCW_RS03795)
   MetaNetX MNXR27780

77. Glycyl-L-tyrosine transport via ABC system (GLYTYRabc)
   ATP [cytosol] + Glycyl-L-tyrosine [extracellular space] + Water [cytosol] => ADP [cytosol] + Glycyl-L-tyrosine [cytosol] + proton [cytosol] + hydrogenphosphate [cytosol]
   Genes: (SCW_RS06170 or SCW_RS03780) or (SCW_RS06160 or SCW_RS03790) or (SCW_RS03775 or SCW_RS06165) or (SCW_RS06145 or SCW_RS03795)
   MetaNetX MNXR29611

78. Glycine Reversible Transport via Proton Symport (GLYt2r)
   Glycine [extracellular space] + proton [extracellular space] <=> Glycine [cytosol] + proton [cytosol]
   Genes: 1157416.3.165_7.peg or 1157416.3.1939_7.peg or 1157416.3.289_7.peg
   MetaNetX MNXR100368

79. H2O Transport via Diffusion (H2Ot)
   Water [extracellular space] <=> Water [cytosol]
   MetaNetX MNXR98641

80. Heme transport via ABC system (HEMEti), EC 3.6.3.41
   ATP [cytosol] + Water [cytosol] + Protoheme [extracellular space] => ADP [cytosol] + proton [cytosol] + Protoheme [cytosol] + hydrogenphosphate [cytosol]
   MetaNetX MNXR76153

81. Mercury (Hg+2) ABC transporter (HG2abc)
   ATP [cytosol] + Water [cytosol] + Hg2+ [cytosol] => ADP [cytosol] + proton [cytosol] + Hg2+ [extracellular space] + hydrogenphosphate [cytosol]
   Genes: SCW_RS15220 or SCW_RS11455 or SCW_RS08740 or SCW_RS13640 or SCW_RS11480 or SCW_RS11450 or SCW_RS15270
   MetaNetX MNXR2956

82. Transport of L-Histidine by Y+ Transporter (HISCAT1)
   L-histidine [cytosol] <=> L-histidine [extracellular space]
   Genes: 1157416.3.2094_16.peg

83. Hydroxymethylpyrimidine transport via ABC (HMPyrABC)
   4-Amino-5-hydroxymethyl-2-methylpyrimidine [extracellular space] + ATP [cytosol] + Water [cytosol] => 4-Amino-5-hydroxymethyl-2-methylpyrimidine [cytosol] + ADP [cytosol] + proton [cytosol] + hydrogenphosphate [cytosol]
   Genes: 1157416.3.1264.peg

84. Hypoxanthine Transport (HYXNt)
   Hypoxanthine [extracellular space] <=> Hypoxanthine [cytosol]
   Genes: SCW_RS13610 or SCW_RS04720
   MetaNetX MNXR100749

85. L-isoleucine reversible transport via proton symport (ILEt2r)
   proton [extracellular space] + L-isoleucine [extracellular space] <=> proton [cytosol] + L-isoleucine [cytosol]
   Genes: SCW_RS04010 or SCW_RS11685
   MetaNetX MNXR3095

86. Transport of L-Isoleucine  via Sodium Symport (ILEt4)
   L-isoleucine [extracellular space] + Sodium [extracellular space] => L-isoleucine [cytosol] + Sodium [cytosol]
   Genes: 1157416.3.163_27.peg
   MetaNetX MNXR100823

87. Lactulose transport via proton symport (LACTLt)
   proton [extracellular space] + Lactulose [extracellular space] <=> proton [cytosol] + Lactulose [cytosol]

88. Lactose transport via PEP:Pyr PTS (LACpts), EC 2.8.3.1
   Lactose [extracellular space] + Phosphoenolpyruvate [cytosol] => Lactose 6-phosphate [cytosol] + Pyruvate [cytosol]
   Genes: SCW_RS12975 or SCW_RS12980 or SCW_RS12975
   MetaNetX MNXR3198

89. L-leucine reversible transport via proton symport (LEUt2r)
   proton [extracellular space] + L-leucine [extracellular space] <=> proton [cytosol] + L-leucine [cytosol]
   Genes: SCW_RS11685 or SCW_RS04010
   MetaNetX MNXR3223

90. Transport of L-Leucine via Sodium Symport (LEUt4)
   L-leucine [extracellular space] + Sodium [extracellular space] => L-leucine [cytosol] + Sodium [cytosol]
   Genes: 1157416.3.163_27.peg
   MetaNetX MNXR101056

91. L-lysine reversible transport via proton symport (LYSt2r)
   proton [extracellular space] + L-lysine [extracellular space] <=> proton [cytosol] + L-lysine [cytosol]
   Genes: 1157416.3.166_25.peg or 1157416.3.167_23_24.peg or 1157416.3.167_23_24.peg
   MetaNetX MNXR3355

92. L-Lactate Reversible Transport via Proton Symport (L_LACt2r)
   proton [extracellular space] + L-lactate [extracellular space] <=> proton [cytosol] + L-lactate [cytosol]
   MetaNetX MNXR101277

93. maltohexaose transport via ABC system (MALTHXabc)
   ATP [cytosol] + Water [cytosol] + Maltohexaose [extracellular space] => ADP [cytosol] + proton [cytosol] + Maltohexaose [cytosol] + hydrogenphosphate [cytosol]
   Genes: (SCW_RS16520 or SCW_RS16515 or SCW_RS09625) or (SCW_RS05830 or SCW_RS09620) or SCW_RS09630
   MetaNetX MNXR55687

94. Maltotriose transport via ABC system (MALTTRabc), EC 3.6.3
   ATP [cytosol] + Water [cytosol] + maltotriose [extracellular space] => ADP [cytosol] + proton [cytosol] + maltotriose [cytosol] + hydrogenphosphate [cytosol]
   Genes: unknown gene and (SCW_RS16515 or SCW_RS09625 or SCW_RS16520) and (SCW_RS09620 or SCW_RS05830) and SCW_RS09630
   MetaNetX MNXR55689

95. maltose transport via ABC system (MALTabc), EC 3.6.3.19
   ATP [cytosol] + Water [cytosol] + Maltose [extracellular space] => ADP [cytosol] + proton [cytosol] + Maltose [cytosol] + hydrogenphosphate [cytosol]
   Genes: (SCW_RS06685 and SCW_RS06695 and SCW_RS06690) or SCW_RS06220 or (SCW_RS09630 and (SCW_RS16520 or SCW_RS16515 or SCW_RS09625) and (SCW_RS09620 or SCW_RS05830))
   MetaNetX MNXR3403

96. maltose transport via PEP:Pyr PTS (MALTpts)
   Maltose [extracellular space] + Phosphoenolpyruvate [cytosol] => Maltose 6-phosphate [cytosol] + Pyruvate [cytosol]
   Genes: SCW_RS04930 and SCW_RS13780 and SCW_RS04930 and unknown gene
   MetaNetX MNXR3404

97. mannotriose transport via ABC transporter (MANTRabc)
   ATP [cytosol] + Water [cytosol] + mannotriose (beta-1,4) [extracellular space] => ADP [cytosol] + proton [cytosol] + mannotriose (beta-1,4) [cytosol] + hydrogenphosphate [cytosol]

98. mannose transport via ABC transporter (MANabc)
   ATP [cytosol] + Water [cytosol] + D-Mannose [extracellular space] => ADP [cytosol] + proton [cytosol] + D-Mannose [cytosol] + hydrogenphosphate [cytosol]

99. D-mannose transport via PEP:Pyr PTS (MANpts)
   D-Mannose [extracellular space] + Phosphoenolpyruvate [cytosol] => D-Mannose 6-phosphate [cytosol] + Pyruvate [cytosol]
   Genes: (SCW_RS14325 or SCW_RS06275) or (unknown gene and (SCW_RS06260 or SCW_RS14335) and (SCW_RS06270 or SCW_RS14330) and SCW_RS13780 and (SCW_RS06265 or SCW_RS14335 or SCW_RS14340))
   MetaNetX MNXR3429

100. L-methionyl-L-alanine transport via ABC system (METALAabc)
   ATP [cytosol] + Water [cytosol] + L-methionyl-L-alanine [extracellular space] => ADP [cytosol] + proton [cytosol] + L-methionyl-L-alanine [cytosol] + hydrogenphosphate [cytosol]
   Genes: (SCW_RS06170 or SCW_RS03780) or (SCW_RS03790 or SCW_RS06160) or (SCW_RS03775 or SCW_RS06165) or (SCW_RS03795 or SCW_RS06145)
   MetaNetX MNXR79907

101. D-methionine transport via ABC system (METDabc)
   ATP [cytosol] + Water [cytosol] + D-Methionine [extracellular space] => ADP [cytosol] + proton [cytosol] + D-Methionine [cytosol] + hydrogenphosphate [cytosol]
   Genes: (SCW_RS12725 or SCW_RS13100) and (SCW_RS12720 or SCW_RS13095) and unknown gene
   MetaNetX MNXR3489

102. L-methionine S-oxide transport via ABC system (METSOX1abc)
   ATP [cytosol] + Water [cytosol] + L-Methionine Sulfoxide [extracellular space] => ADP [cytosol] + proton [cytosol] + L-Methionine Sulfoxide [cytosol] + hydrogenphosphate [cytosol]
   Genes: unknown gene and (SCW_RS12725 or SCW_RS13100) and (SCW_RS12720 or SCW_RS13095)
   MetaNetX MNXR3496

103. L-methionine R-oxide transport via ABC system (METSOX2abc)
   ATP [cytosol] + Water [cytosol] + L-methionine-R-sulfoxide [extracellular space] => ADP [cytosol] + proton [cytosol] + L-methionine-R-sulfoxide [cytosol] + hydrogenphosphate [cytosol]
   Genes: (SCW_RS12725 or SCW_RS13100) and (SCW_RS13095 or SCW_RS12720) and unknown gene
   MetaNetX MNXR27805

104. L-methionine transport via ABC system (METabc)
   ATP [cytosol] + Water [cytosol] + L-methionine [extracellular space] => ADP [cytosol] + proton [cytosol] + L-methionine [cytosol] + hydrogenphosphate [cytosol]
   Genes: 1157416.3.1944_25.peg or 1157416.3.1945_24.peg or 1157416.3.1946_23.peg or 1157416.3.2031_25.peg or 1157416.3.2032_24.peg or 1157416.3.2033_23.peg or 1157416.3.758_23.peg
   MetaNetX MNXR3503

105. Menaquinone Secretion/ Uptake (Menaquinone 8) (MK8t)
   Menaquinone 8 [cytosol] <=> Menaquinone 8 [extracellular space]

106. mannitol transport via PEP:Pyr PTS (MNLpts)
   D-Mannitol [extracellular space] + Phosphoenolpyruvate [cytosol] => D-Mannitol 1-phosphate [cytosol] + Pyruvate [cytosol]
   Genes: unknown gene and SCW_RS13780 and (SCW_RS04660 or SCW_RS05960 or SCW_RS05980) and (SCW_RS05975 or SCW_RS05950) and (SCW_RS05975 or SCW_RS05950)
   MetaNetX MNXR38088

107. manganese transport via ABC system (MNabc), EC 3.6.3.35
   ATP [cytosol] + Water [cytosol] + Mn2+ [extracellular space] => ADP [cytosol] + proton [cytosol] + Mn2+ [cytosol] + hydrogenphosphate [cytosol]
   Genes: SCW_RS13390 and SCW_RS13385 and SCW_RS13395 and unknown gene
   MetaNetX MNXR19986

108. manganese transport in via proton symport (MNt2)
   proton [extracellular space] + Mn2+ [extracellular space] => proton [cytosol] + Mn2+ [cytosol]
   Genes: SCW_RS11765
   MetaNetX MNXR69476

109. Menaquinone 7 secretion (MQN7te)
   Menaquinone 7 [cytosol] => Menaquinone 7 [extracellular space]

110. Nicotinic acid transport in via ABC transporter (NACabc)
   ATP [cytosol] + Water [cytosol] + Nicotinate [extracellular space] => ADP [cytosol] + proton [cytosol] + Nicotinate [cytosol] + hydrogenphosphate [cytosol]
   Genes: 1157416.3.626.peg

111. Sodium Proton Antiporter (H:Na Is 1:1) (NAt3_1)
   proton [extracellular space] + Sodium [cytosol] <=> proton [cytosol] + Sodium [extracellular space]
   Genes: (SCW_RS09715 or SCW_RS08105) or ((SCW_RS08105 or SCW_RS09715) and unknown gene)
   MetaNetX MNXR101803

112. Transport of Ammonium ion (NH4tb), EC 3.2.1.18
   Ammonium [extracellular space] <=> Ammonium [cytosol]
   MetaNetX MNXR82602

113. O2 transport in via diffusion (O2t5i)
   O2 [extracellular space] => O2 [cytosol]

114. Lead (Pb+2) ABC transporter (PBt)
   ATP [cytosol] + Water [cytosol] + Lead [cytosol] => ADP [cytosol] + proton [cytosol] + Lead [extracellular space] + hydrogenphosphate [cytosol]
   Genes: SCW_RS11450 or SCW_RS15270 or SCW_RS13640 or SCW_RS11480 or SCW_RS15220 or SCW_RS08740 or SCW_RS11455
   MetaNetX MNXR94339

115. phosphate transport via ABC system (PIabc), EC 3.6.3.27
   ATP [cytosol] + Water [cytosol] + hydrogenphosphate [extracellular space] => ADP [cytosol] + proton [cytosol] + 2 hydrogenphosphate [cytosol]
   Genes: (SCW_RS11355 or SCW_RS11880) and SCW_RS11870 and SCW_RS11875 and (SCW_RS11865 or SCW_RS11860)
   MetaNetX MNXR4293

116. Pantothenate transport via ECF transporter (PNTOabc)
   ATP [cytosol] + Water [cytosol] + (R)-Pantothenate [extracellular space] => ADP [cytosol] + proton [cytosol] + hydrogenphosphate [cytosol] + (R)-Pantothenate [cytosol]
   Genes: 1157416.3.1198.peg or 1157416.3.1895.peg

117. L-proline transport via ABC system (PROabc)
   ATP [cytosol] + Water [cytosol] + L-proline [extracellular space] => ADP [cytosol] + proton [cytosol] + hydrogenphosphate [cytosol] + L-proline [cytosol]
   Genes: SCW_RS08325 or SCW_RS08320
   MetaNetX MNXR4453

118. Putrescine-ABC transport (PTRCabc), EC 3.6.3.31
   ATP [cytosol] + Water [cytosol] + Putrescine [extracellular space] => ADP [cytosol] + proton [cytosol] + hydrogenphosphate [cytosol] + Putrescine [cytosol]
   Genes: SCW_RS12455 and unknown gene and SCW_RS12445 and SCW_RS12450 and SCW_RS12460 and unknown genes
   MetaNetX MNXR29076

119. Ubiquinone-8 uptake via ABC transporter (Q8abc)
   ATP [cytosol] + Water [cytosol] + Ubiquinone-8 [extracellular space] => ADP [cytosol] + proton [cytosol] + hydrogenphosphate [cytosol] + Ubiquinone-8 [cytosol]

120. riboflavin transport in via proton symport reversible (RIBFLVt2r)
   proton [extracellular space] + Riboflavin [extracellular space] <=> proton [cytosol] + Riboflavin [cytosol]
   Genes: SCW_RS08005
   MetaNetX MNXR4624

121. Riboflavin Transport (ATP Dependent) (RIBFLVt3)
   ATP [cytosol] + Water [cytosol] + Riboflavin [extracellular space] => ADP [cytosol] + proton [cytosol] + hydrogenphosphate [cytosol] + Riboflavin [cytosol]
   Genes: 1157416.3.955.peg
   MetaNetX MNXR104031

122. salicin transport via PEP:Pyr PTS (SALCpts)
   Phosphoenolpyruvate [cytosol] + Salicin [extracellular space] => Pyruvate [cytosol] + Salicin 6-phosphate [cytosol]
   Genes: (SCW_RS12815 or SCW_RS04740 or SCW_RS11740) and unknown gene and SCW_RS13780 and (SCW_RS11740 or SCW_RS04740 or SCW_RS12815) and (SCW_RS11740 or SCW_RS12815 or SCW_RS04740)
   MetaNetX MNXR55898

123. D sorbitol transport via PEPPyr PTS (SBTpts)
   Phosphoenolpyruvate [cytosol] + D-glucitol [extracellular space] => Pyruvate [cytosol] + D-Sorbitol 6-phosphate [cytosol]
   Genes: SCW_RS09935 and SCW_RS09930 and SCW_RS13780 and (SCW_RS05900 or SCW_RS09925) and unknown gene
   MetaNetX MNXR4785

124. L-serine reversible transport via proton symport (SERt2r)
   proton [extracellular space] + L-serine [extracellular space] <=> proton [cytosol] + L-serine [cytosol]
   Genes: SCW_RS04020 or SCW_RS04595
   MetaNetX MNXR104352

125. Siroheme transport via ABC system (SHEMEabc)
   ATP [cytosol] + Water [cytosol] + Siroheme [extracellular space] => ADP [cytosol] + proton [cytosol] + hydrogenphosphate [cytosol] + Siroheme [cytosol]

126. sulfate transport in via proton symport (SO4t2)
   proton [extracellular space] + sulfate [extracellular space] <=> proton [cytosol] + sulfate [cytosol]
   Genes: SCW_RS14370
   MetaNetX MNXR4870

127. spermidine transport via ABC system (SPMDabc), EC 3.6.3.31
   ATP [cytosol] + Water [cytosol] + Spermidine [extracellular space] => ADP [cytosol] + proton [cytosol] + hydrogenphosphate [cytosol] + Spermidine [cytosol]
   Genes: SCW_RS12455 and SCW_RS12450 and unknown gene and SCW_RS12445 and unknown genes and SCW_RS12460
   MetaNetX MNXR29075

128. succinate transport via proton symport (SUCCt2r)
   proton [extracellular space] + Succinate [extracellular space] <=> proton [cytosol] + Succinate [cytosol]
   MetaNetX MNXR4949

129. sucrose transport via PEP:Pyr PTS (SUCpts), EC 2.7.1.69
   Phosphoenolpyruvate [cytosol] + Sucrose [extracellular space] => Pyruvate [cytosol] + Sucrose 6-phosphate [cytosol]
   Genes: (SCW_RS15910 or SCW_RS12660) and SCW_RS13780 and (SCW_RS12660 or SCW_RS15910) and unknown gene
   MetaNetX MNXR4963

130. thiamine transport via ABC system (THMabc)
   ATP [cytosol] + Water [cytosol] + Thiamin [extracellular space] => ADP [cytosol] + proton [cytosol] + hydrogenphosphate [cytosol] + Thiamin [cytosol]
   Genes: 1157416.3.1021_24.peg or 1157416.3.1022_23.peg or 1157416.3.1023_25.peg
   MetaNetX MNXR5051

131. L-threonine reversible transport via proton symport (THRt2r)
   proton [extracellular space] + L-threonine [extracellular space] <=> proton [cytosol] + L-threonine [cytosol]
   MetaNetX MNXR5067

132. trehalose transport via PEP:Pyr PTS (TREpts), EC 2.7.1.69
   Phosphoenolpyruvate [cytosol] + Trehalose [extracellular space] => Pyruvate [cytosol] + alpha,alpha-Trehalose 6-phosphate [cytosol]
   Genes: unknown gene and SCW_RS03970 and SCW_RS13780 and SCW_RS03970
   MetaNetX MNXR5126

133. L-tryptophan reversible transport via proton symport (TRPt2r)
   proton [extracellular space] + L-tryptophan [extracellular space] <=> proton [cytosol] + L-tryptophan [cytosol]
   MetaNetX MNXR5145

134. Tyramine transport in via proton symport reversible (TYMt2r)
   proton [extracellular space] + Tyramine [extracellular space] <=> proton [cytosol] + Tyramine [cytosol]

135. L-tyrosine reversible transport via proton symport (TYRt2r)
   proton [extracellular space] + L-tyrosine [extracellular space] <=> proton [cytosol] + L-tyrosine [cytosol]
   Genes: 1157416.3.288.peg or 1157416.3.353.peg
   MetaNetX MNXR5180

136. uracil transport in via proton symport (URAt2)
   proton [extracellular space] + uracil [extracellular space] => proton [cytosol] + uracil [cytosol]
   Genes: SCW_RS09235

137. L-valine reversible transport via proton symport (VALt2r)
   proton [extracellular space] + L-valine [extracellular space] <=> proton [cytosol] + L-valine [cytosol]
   Genes: SCW_RS04010 or SCW_RS11685
   MetaNetX MNXR5323

138. L-Valine Transport in via Sodium Symport (VALt4)
   Sodium [extracellular space] + L-valine [extracellular space] => Sodium [cytosol] + L-valine [cytosol]
   Genes: 1157416.3.163_27.peg
   MetaNetX MNXR105189

139. xanthine transport in via proton symport (XANt2)
   proton [extracellular space] + Xanthine [extracellular space] => proton [cytosol] + Xanthine [cytosol]
   Genes: 1157416.3.1054.peg

140. D-Xylose Reversible Transport (XYLt)
   aldehydo-D-xylose [extracellular space] <=> aldehydo-D-xylose [cytosol]
   Genes: SCW_RS05855
   MetaNetX MNXR105270

141. Major Facilitator(MFS) TCDB:2.A.1.14.6 (r2137)
   Chloride [extracellular space] <=> Chloride [cytosol]
   Genes: SCW_RS11560
   MetaNetX MNXR1218

142. 7-Aminoclonazepam transport, reversible, hypothetical reaction (t7ACZP)
   7-Aminoclonazepam [extracellular space] <=> 7-Aminoclonazepam [cytosol]

143. 7-Amino Nitrozepam transport, reversible, hypothetical reaction (tANZP)
   7-Amino Nitrozepam [extracellular space] <=> 7-Amino Nitrozepam [cytosol]

144. Chloramphenicol transport, reversible, hypothetical reaction (tCAP)
   Chloramphenicol [extracellular space] <=> Chloramphenicol [cytosol]

145. Clonazepam transport, reversible, hypothetical reaction (tCZP)
   Clonazepam [extracellular space] <=> Clonazepam [cytosol]

146. Transport of 1,4-Dihydroxy-2-naphthoate, hypothetical reaction (tDHNA)
   1,4-Dihydroxy-2-naphthoate [extracellular space] <=> 1,4-Dihydroxy-2-naphthoate [cytosol]

147. Nitrosochloramphenicol transport, reversible, hypothetical reaction (tNCAP)
   Nitrosochloramphenicol [extracellular space] <=> Nitrosochloramphenicol [cytosol]

148. Nitrazepam transport, reversible, hypothetical reaction (tNZP)
   Nitrazepam, Benzalin, Neozepam [extracellular space] <=> Nitrazepam, Benzalin, Neozepam [cytosol]

149. Copper transport via ABC system (Cuabc), EC 3.6.3.4
   ATP [cytosol] + Cu2+ [extracellular space] + Water [cytosol] => ADP [cytosol] + Cu2+ [cytosol] + proton [cytosol] + hydrogenphosphate [cytosol]
   Genes: SCW_RS13640 or SCW_RS15270 or SCW_RS15220 or SCW_RS08740 or SCW_RS11455 or SCW_RS11480 or SCW_RS11450 or SCW_RS15345
   MetaNetX MNXR19990

150. Copper export via ATPase (Cut1), EC 3.6.3, 3.6.3.4
   ATP [cytosol] + Cu2+ [cytosol] + Water [cytosol] => ADP [cytosol] + Cu2+ [extracellular space] + proton [cytosol] + hydrogenphosphate [cytosol]
   Genes: SCW_RS11480 or SCW_RS11450 or SCW_RS15345 or SCW_RS13640 or SCW_RS15270 or SCW_RS08740 or SCW_RS11455 or SCW_RS15220
   MetaNetX MNXR19990

151. Folate Transport by ABCa11 (FOLABCCte)
   ATP [cytosol] + Folate [cytosol] + Water [cytosol] => ADP [cytosol] + Folate [extracellular space] + proton [cytosol] + hydrogenphosphate [cytosol]
   Genes: 1157416.3.629_25.peg or 1157416.3.95_27.peg or 1157416.3.96_27.peg or 1157416.3.97_26.peg or 1157416.3.987_25.peg or 1157416.3.989_25.peg

152. Folate Transport via Proton Symport (FOLt)
   Folate [extracellular space] + proton [extracellular space] <=> Folate [cytosol] + proton [cytosol]
   MetaNetX MNXR99612

153. magnesium transport via ABC system (MG2abc), EC 3.6.3.2
   ATP [cytosol] + Water [cytosol] + magnesium [extracellular space] => ADP [cytosol] + proton [cytosol] + magnesium [cytosol] + hydrogenphosphate [cytosol]
   MetaNetX MNXR3513

154. magnesium transport in/out via permease (no H+) (MGt5)
   magnesium [cytosol] <=> magnesium [extracellular space]
   Genes: SCW_RS14250
   MetaNetX MNXR3516

155. D-ribose transport out via ABC system (RIBABCte)
   ATP [cytosol] + Water [cytosol] + D-ribose [cytosol] => ADP [cytosol] + proton [cytosol] + hydrogenphosphate [cytosol] + D-ribose [extracellular space]
   Genes: SCW_RS05090 and unknown genes
   MetaNetX MNXR69860

156. D-ribose transport via ABC system (RIBabc), EC 3.6.3.17
   ATP [cytosol] + Water [cytosol] + D-ribose [extracellular space] => ADP [cytosol] + proton [cytosol] + hydrogenphosphate [cytosol] + D-ribose [cytosol]
   Genes: unknown gene and SCW_RS05090 and unknown genes
   MetaNetX MNXR69860